SRR9275493.asm1 (Gibbons-Lab/2021_microbiome_course_data): Fatty Acid Metabolism
Organism: an organism or community that the file does not name
66 reactions and 12 genes.
The model file names no subsystems; reactions are grouped by the subsystem or pathway that their identifiers have in BiGG, VMH, KEGG or MetaCyc, so a group may be only a fragment of its pathway.

1. 3 hydroxyacyl CoA dehydratase  3 hydroxyheptanoyl CoA
   H2O + Hep 2 enoyl CoA ⇌ 3 Hydroxyheptanoyl CoA  (cytosol)
   Genes: k141_75_24

2. 3 hydroxyacyl CoA dehydrogenase   3 oxoheptaryl CoA
   3 Hydroxyheptanoyl CoA + NAD+ → 3 oxoheptanoyl CoA + H+ + NADH  (cytosol)
   Genes: k141_75_24

3. 3 hydroxyacyl CoA dehydratase  3 hydroxynonanoyl CoA
   H2O + Nona 2 enoyl CoA ⇌ 3 Hydroxynonanoyl CoA  (cytosol)
   Genes: k141_75_24

4. 3 hydroxyacyl CoA dehydrogenase  3 oxononaryl CoA
   3 Hydroxynonanoyl CoA + NAD+ → 3 Oxononanoyl CoA + H+ + NADH  (cytosol)
   Genes: k141_75_24

5. 3 hydroxyacyl CoA dehydratase  3 hydroxyphenyldecanoyl CoA
   H2O + Phenyl deca 2 enoyl CoA ⇌ 3 Hydroxyphenyldecanoyl CoA  (cytosol)
   Genes: k141_75_24

6. 3 hydroxyacyl CoA dehydrogenase  3 oxophenydecanoyl CoA
   3 Hydroxyphenyldecanoyl CoA + NAD+ → 3 Oxophenyldecanoyl CoA + H+ + NADH  (cytosol)
   Genes: k141_75_24

7. 3 hydroxyacyl CoA dehydratase  3 hydroxyphenylnonanoyl CoA
   H2O + Phenyl nona 2 enoyl CoA ⇌ 3 Hydroxyphenylnonanoyl CoA  (cytosol)
   Genes: k141_75_24

8. 3 hydroxyacyl CoA dehydrogenase  3 oxophenynonanoyl CoA
   3 Hydroxyphenylnonanoyl CoA + NAD+ → 3 Oxophenylnonanoyl CoA + H+ + NADH  (cytosol)
   Genes: k141_75_24

9. 3 hydroxyacyl CoA dehydratase  3 hydroxyphenyloctanoyl CoA
   H2O + Phenyl octa 2 enoyl CoA ⇌ 3 Hydroxyphenyloctanoyl CoA  (cytosol)
   Genes: k141_75_24

10. 3 hydroxyacyl CoA dehydrogenase  3 oxophenyoctanoyl CoA
   3 Hydroxyphenyloctanoyl CoA + NAD+ → 3 Oxophenyloctanoyl CoA + H+ + NADH  (cytosol)
   Genes: k141_75_24

11. 3 hydroxyacyl CoA dehydratase  3 hydroxyphenylheptanoyl CoA
   H2O + Phenyl hepta 2 enoyl CoA ⇌ 3 Hydroxyphenylheptanoyl CoA  (cytosol)
   Genes: k141_75_24

12. 3 hydroxyacyl CoA dehydrogenase  3 oxophenyheptanoyl CoA
   3 Hydroxyphenylheptanoyl CoA + NAD+ → 3 Oxophenylheptanoyl CoA + H+ + NADH  (cytosol)
   Genes: k141_75_24

13. 3 hydroxyacyl CoA dehydratase  3 hydroxyphenylhexanoyl CoA
   H2O + Phenyl hexa 2 enoyl CoA ⇌ 3 Hydroxyphenylhexanoyl CoA  (cytosol)
   Genes: k141_75_24

14. 3 hydroxyacyl CoA dehydrogenase  3 oxophenyhexanoyl CoA
   3 Hydroxyphenylhexanoyl CoA + NAD+ → 3 Oxophenylhexanoyl CoA + H+ + NADH  (cytosol)
   Genes: k141_75_24

15. 3 hydroxyacyl CoA dehydratase  3 hydroxyphenylpentanoyl CoA
   H2O + Phenyl pent 2 enoyl CoA ⇌ 3 Hydroxyphenylpentanoyl CoA  (cytosol)
   Genes: k141_75_24

16. 3 hydroxyacyl CoA dehydrogenase  3 oxophenypentanoyl CoA
   3 Hydroxyphenylpentanoyl CoA + NAD+ → 3 Oxophenylpentanoyl CoA + H+ + NADH  (cytosol)
   Genes: k141_75_24

17. 3 hydroxyacyl CoA dehydratase  3 hydroxyphenylbutyryl CoA
   H2O + 4 Phenyl but 2 enoyl CoA ⇌ 3 Hydroxyphenylbutanoyl CoA  (cytosol)
   Genes: k141_75_24

18. 3 hydroxyacyl CoA dehydrogenase  3 oxophenybutyryl CoA
   3 Hydroxyphenylbutanoyl CoA + NAD+ → 3 Oxophenylbutanoyl CoA + H+ + NADH  (cytosol)
   Genes: k141_75_24

19. 3 hydroxyacyl CoA dehydratase  3 hydroxy 6 acetylthiohexanoyl CoA
   6 acetylthiohex 2 enoyl CoA + H2O ⇌ 3 Hydroxy 6 acetylthiohexanoyl CoA  (cytosol)
   Genes: k141_75_24

20. 3 hydroxyacyl CoA dehydrogenase  3 oxo 6acetylthiohexanoyl CoA
   3 Hydroxy 6 acetylthiohexanoyl CoA + NAD+ → 3 Oxo 6 acetylthiohexanoyl CoA + H+ + NADH  (cytosol)
   Genes: k141_75_24

21. 3 hydroxyacyl CoA dehydratase  3 hydroxy  7Z  tetradecenyl CoA
   S 3 hydroxy 7Z tetradecenyl CoA ⇌ H2O + Trans cis tetradeca 2 7 dienoyl CoA  (cytosol)
   Genes: k141_75_24

22. Acyl CoA dehydrogenase  cis tetradec 7 enoyl CoA
   FAD + Tetradecenoyl-CoA (n-C14:1CoA) ⇌ FADH2 + Trans cis tetradeca 2 7 dienoyl CoA  (cytosol)

23. 3 hydroxyacyl CoA dehydratase  3 hydroxy  5Z  dodedecenyl CoA
   S 3 hydroxy 5Z dodedecenyl CoA ⇌ Trans cis dodedeca 2 5 dienoyl CoA + H2O  (cytosol)
   Genes: k141_75_24

24. Acyl CoA dehydrogenase  cis dodedec 5 enoyl CoA  C121d5
   Cis dodedec 5 enoyl CoA + FAD + H+ ⇌ Trans cis dodedeca 2 5 dienoyl CoA + FADH2  (cytosol)

25. 3 hydroxyacyl CoA dehydratase  3 hydroxy  5Z  tetradecenyl CoA
   3-hydroxy-(5Z)-dodecenoyl-CoA ⇌ H2O + Trans cis tetradeca 2 5 dienoyl CoA  (cytosol)
   Genes: k141_75_24

26. 3 hydroxyacyl CoA dehydratase  3 hydroxy  5Z 8Z  tetradec dienyl CoA
   S 3 hydroxy 5Z 8Z tetradecedienyl CoA ⇌ H2O + Trans cis cis tetradec 2 5 8 trienoyl CoA  (cytosol)
   Genes: k141_75_24

27. 3 hydroxyacyl CoA dehydratase  3 hydroxy  6Z  dodedecenyl CoA
   S 3 hydroxy 6Z dodedecenyl CoA ⇌ Trans cis dodedec 2 6 dienoyl CoA + H2O  (cytosol)
   Genes: k141_75_24

28. 3 hydroxyacyl CoA dehydratase  3 hydroxy  4Z  decenyl CoA
   3 Hydroxy 4Z decenoyl CoA ⇌ 2 trans 4 cis decadienoyl CoA + H2O  (cytosol)
   Genes: k141_75_24

29. 2 4 dienoyl CoA reductase
   2 trans 4 cis decadienoyl CoA + H+ + NADPH → Trans-Dec-2-enoyl-CoA + NADP+  (cytosol)
   Genes: k141_142_22

30. Acyl CoA dehydrogenase  4 cis decenoyl CoA
   4 cis decenoyl CoA + FAD + 2 H+ ⇌ 2 trans 4 cis decadienoyl CoA + FADH2  (cytosol)

31. Linoleoyl-CoA hydrolase (18:2(9Z,12Z)), EC 3.1.2.2
   H2O + Linoleic coenzyme A → CoA + H+ + Linoleic acid (all cis C18:2) n-6  (cytosol)
   Genes: k141_86_6

32. Fatty acid  CoA ligase  tetradecenoate, EC 6.2.1.3
   ATP + CoA + Tetradecenoate (n-C14:1) → AMP + Diphosphate + Tetradecenoyl-CoA (n-C14:1CoA)  (cytosol)
   Genes: k141_162_159 or k141_177_112 or k141_260_34 or k141_34_26 or k141_87_14

33. Fatty acid  CoA ligase  hexanoate
   ATP + CoA + Hexanoate (n-C6:0) → AMP + Hexanoyl-CoA (n-C6:0CoA) + Diphosphate  (cytosol)

34. 3 hydroxyacyl CoA dehydrogenase  3 oxo  7Z  tetradecenyl CoA
   S 3 hydroxy 7Z tetradecenyl CoA + NAD+ → 3 oxo 7Z tetradecenyl CoA + H+ + NADH  (cytosol)
   Genes: k141_75_24

35. Acetyl CoA C acyltransferase  cis dodedec 5 enoyl CoA  C121d5
   3 oxo 7Z tetradecenyl CoA + CoA → Acetyl-CoA + Cis dodedec 5 enoyl CoA  (cytosol)

36. Fatty acid synthase  n C80   lumped reaction, EC 2.3.1.85
   Acetyl-CoA + 8 H+ + 3 Malonyl CoA + 6 NADPH → 3 CO2 + 4 CoA + 2 H2O + 6 NADP+ + Octanoate (n-C8:0)  (cytosol)
   Genes: k141_59_11 or (k141_173_27 and k141_59_11)

37. Fatty acid synthase  n C100, EC 2.3.1.85
   3 H+ + Malonyl CoA + 2 NADPH + Octanoate (n-C8:0) → CO2 + CoA + Decanoate (n-C10:0) + H2O + 2 NADP+  (cytosol)
   Genes: k141_59_11 or (k141_173_27 and k141_59_11)

38. Fatty acid synthase  n C120, EC 2.3.1.85
   Decanoate (n-C10:0) + 3 H+ + Malonyl CoA + 2 NADPH → CO2 + CoA + Dodecanoate (n-C12:0) + H2O + 2 NADP+  (cytosol)
   Genes: k141_59_11 or (k141_173_27 and k141_59_11)

39. Fatty acid synthase  n C140, EC 2.3.1.85
   Dodecanoate (n-C12:0) + 3 H+ + Malonyl CoA + 2 NADPH → CO2 + CoA + H2O + 2 NADP+ + Tetradecanoate (n-C14:0)  (cytosol)
   Genes: k141_59_11 or (k141_173_27 and k141_59_11)

40. Fatty acid oxidation (tetradecanoate)
   ATP + 7 CoA + 6 FAD + 6 H2O + 6 NAD+ + Tetradecanoate (n-C14:0) → 7 Acetyl-CoA + AMP + 6 FADH2 + 6 H+ + 6 NADH + Diphosphate  (cytosol)
   Genes: k141_75_24

41. Fatty acid synthase  n C160, EC 2.3.1.85
   3 H+ + Malonyl CoA + 2 NADPH + Tetradecanoate (n-C14:0) → CO2 + CoA + H2O + Hexadecanoate (n-C16:0) + 2 NADP+  (cytosol)
   Genes: k141_59_11 or (k141_173_27 and k141_59_11)

42. Fatty acid oxidation (n-C16:0)
   ATP + 8 CoA + 7 FAD + 7 H2O + Hexadecanoate (n-C16:0) + 7 NAD+ → 8 Acetyl-CoA + AMP + 7 FADH2 + 7 H+ + 7 NADH + Diphosphate  (cytosol)
   Genes: k141_75_24

43. Fatty acid synthase  n C180, EC 2.3.1.85
   3 H+ + Hexadecanoate (n-C16:0) + Malonyl CoA + 2 NADPH → CO2 + CoA + H2O + 2 NADP+ + Octadecanoate (n-C18:0)  (cytosol)
   Genes: k141_59_11 or (k141_173_27 and k141_59_11)

44. Fatty acid oxidation (octadecanoate)
   ATP + 9 CoA + 8 FAD + 8 H2O + 8 NAD+ + Octadecanoate (n-C18:0) → 9 Acetyl-CoA + AMP + 8 FADH2 + 8 H+ + 8 NADH + Diphosphate  (cytosol)
   Genes: k141_75_24

45. Fatty acid synthase  n C181
   4 H+ + Hexadecanoate (n-C16:0) + Malonyl CoA + 3 NADPH + O2 → CO2 + CoA + 3 H2O + 3 NADP+ + Octadecenoate (n-C18:1)  (cytosol)
   Genes: k141_173_27 and k141_59_11

46. FAO10
   ATP + 9 CoA + 7 FAD + 8 H2O + 8 NAD+ + Octadecenoate (n-C18:1) → 9 Acetyl-CoA + AMP + 7 FADH2 + 8 H+ + 8 NADH + Diphosphate  (cytosol)
   Genes: k141_75_24

47. Fatty acid synthase  n C161
   4 H+ + Malonyl CoA + 3 NADPH + O2 + Tetradecanoate (n-C14:0) → CO2 + CoA + 3 H2O + Hexadecenoate (n-C16:1) + 3 NADP+  (cytosol)
   Genes: k141_173_27 and k141_59_11

48. FAO11
   ATP + 8 CoA + 6 FAD + 7 H2O + Hexadecenoate (n-C16:1) + 7 NAD+ → 8 Acetyl-CoA + AMP + 6 FADH2 + 7 H+ + 7 NADH + Diphosphate  (cytosol)
   Genes: k141_75_24

49. Long-Chain-Fatty-Acid Coenzyme A Ligase
   ATP + CoA + Dodecanoate (n-C12:0) → AMP + Dodecanoyl-CoA (n-C12:0CoA) + Diphosphate  (cytosol)
   Genes: k141_162_159 or k141_177_112 or k141_260_34 or k141_34_26 or k141_87_14

50. 3 hydroxyacyl CoA dehydrogenase  3 oxo  5Z  dodedecenyl CoA
   S 3 hydroxy 5Z dodedecenyl CoA + NAD+ → 3 oxo 5Z dodedecenyl CoA + H+ + NADH  (cytosol)
   Genes: k141_75_24

51. Acetyl CoA C acyltransferase  cis dec 3 enoyl CoA  C101d3
   3 oxo 5Z dodedecenyl CoA + CoA → Acetyl-CoA + 1-decanoyl-CoA  (cytosol)

52. Decenyl coa cis trans isomerization  cis dec 3 enoyl CoA
   1-decanoyl-CoA → Trans-Dec-2-enoyl-CoA + H+  (cytosol)
   Genes: k141_75_24

53. 3 hydroxyacyl CoA dehydrogenase  3 oxo  5Z  tetradecenyl CoA
   3-hydroxy-(5Z)-dodecenoyl-CoA + NAD+ → 3 oxo 5Z tetradecenyl CoA + H+ + NADH  (cytosol)
   Genes: k141_75_24

54. 3 hydroxyacyl CoA dehydrogenase  3 oxo  5Z 8Z  tetradec dienyl CoA
   S 3 hydroxy 5Z 8Z tetradecedienyl CoA + NAD+ → 3 oxo 5Z 8Z tetradec dienyl CoA + H+ + NADH  (cytosol)
   Genes: k141_75_24

55. Acetyl CoA C acyltransferase  cis cis dodedec 3 6 dienoyl CoA
   3 oxo 5Z 8Z tetradec dienyl CoA + CoA → Acetyl-CoA + Cis cis dodedec 3 6 dienoyl CoA  (cytosol)

56. Cis trans isomerization  cis trans isomerization  3Z 6Z dodec dienoyl CoA
   Cis cis dodedec 3 6 dienoyl CoA → Trans cis dodedec 2 6 dienoyl CoA  (cytosol)
   Genes: k141_75_24

57. 3 hydroxyacyl CoA dehydrogenase  3 oxo  6Z  dodedecenyl CoA
   S 3 hydroxy 6Z dodedecenyl CoA + NAD+ → 3 oxo 6Z dodedecenyl CoA + H+ + NADH  (cytosol)
   Genes: k141_75_24

58. Acetyl CoA C acyltransferase  4 cis decenoyl CoA
   3 oxo 6Z dodedecenyl CoA + CoA → Acetyl-CoA + 4 cis decenoyl CoA  (cytosol)

59. 3 hydroxyacyl CoA dehydrogenase  3 oxo  4Z  decenyl CoA
   3 Hydroxy 4Z decenoyl CoA + NAD+ → 3 oxo 4Z decenoyl CoA + H+ + NADH  (cytosol)
   Genes: k141_75_24

60. Palmitoyl Coenzyme A Hydrolase
   H2O + Vaccenyl coenzyme A → CoA + H+ + Vaccenic acid  (cytosol)
   Genes: k141_86_6

61. Malonyl-CoA Decarboxylase cytoplasmic, EC 4.1.1.9
   H+ + Malonyl CoA → Acetyl-CoA + CO2  (cytosol)
   Genes: k141_59_12 and k141_59_13

62. PLCD
   H2O + Phosphatidyl 1D myo inositol → 1,2-Diacyl-sn-glycerol (dihexadecanoyl, n-C16:0) + H+ + 1D-myo-Inositol 1-phosphate  (cytosol)

63. Fatty acid CoA thioesterase  pentanoate
   H2O + Pentanoyl-CoA → CoA + H+ + Pentanoate  (cytosol)
   Genes: k141_86_6

64. Fatty acid  CoA ligase  pentanoate
   ATP + CoA + Pentanoate → AMP + Diphosphate + Pentanoyl-CoA  (cytosol)

65. Fatty acid CoA thioesterase  heptanoate
   H2O + Heptanoyl-COA → CoA + H+ + Heptanoate  (cytosol)
   Genes: k141_86_6

66. Acyl-CoA synthetase (7:0)
   ATP + CoA + Heptanoate → AMP + Heptanoyl-COA + Diphosphate  (cytosol)
   Genes: k141_162_159 or k141_34_26